One subsystem of GEM_ADVE_OB3b_pMMO_UT (junwony/OB3b_GEM), a genome-scale metabolic model of an organism or community that the file does not name: 3 reactions and 10 genes.
The model file names no subsystems; reactions are grouped by the subsystem or pathway that their identifiers have in BiGG, VMH, KEGG or MetaCyc, so a group may be only a fragment of its pathway.

- 3-Hydroxypropanoyl-CoA ⇌ H2O + Acrylyl-CoA in the cytosol. 3-Hydroxypropionyl-CoA hydro-lyase (EC 4.2.1.17, 4.2.1.116), encoded by ADVE02_v2_10656 and ADVE02_v2_20088 and ADVE02_v2_20087 and ADVE02_v2_12674 and ADVE02_v2_12487 and ADVE02_v2_10747 and ADVE02_v2_12645. Rhea 26520, 26521; KEGG R03045; MetaNetX MNXR100691, MNXR139166.
- NADH + 2 H+ + beta-Alanine ⇌ H2O + NAD + 3-Aminopropanal in the cytosol. 3-aminopropanal:NAD+ oxidoreductase (EC 1.2.1.-, 1.2.1.5, 1.2.1.19, 1.2.1.3), encoded by ADVE02_v2_12734 and ADVE02_v2_12055. Rhea 30698; KEGG R00904; MetaNetX MNXR95748.
- ATP + beta-Alanine + Pantoate ⇌ PPi + AMP + 2 H+ + PAN in the cytosol. (R)-Pantoate:beta-alanine ligase (AMP-forming) (EC 6.3.2.1), encoded by ADVE02_v2_14204. Rhea 10915, 10913; KEGG R02473; MetaNetX MNXR102345, MNXR139115.

Subsystem: beta-Alanine metabolism